Ubiquinone and other terpenoid-quinone biosynthesis in Escherichia coli DEC6C
Subsystem of AGORA2 Escherichia coli DEC6C, a genome-scale metabolic model of Escherichia coli DEC6C, version 2.01. It holds 27 reactions and 17 genes.

1. oxidoreductase (2OMMBOX), EC 1.14.13.-
   2-Octaprenyl-3-methyl-6-methoxy-1,4-benzoquinone + NADPH + O2 => H2O + NADP+ + 2-Octaprenyl-3-methyl-5-hydroxy-6-methoxy-1,4-benzoquinone  (cytosol)
   Genes: 868162.3.865_16.peg

2. 3-demethylubiquinone-9 3-o-methyltransferase (DMQMT2), EC 2.1.1.64
   S-Adenosyl-L-methionine + 2-Octaprenyl-3-methyl-5-hydroxy-6-methoxy-1,4-benzoquinone <=> S-Adenosyl-L-homocysteine + Ubiquinone-8  (cytosol)
   Genes: 868162.3.2918_11.peg or 868162.3.2918_11.peg

3. S-adenosylmethione,2-demthylmenaquinone methyltransferase (menaquinone 7) (AMMQT72)
   S-Adenosyl-L-homocysteine + Menaquinol 7 + NADP+ => 2-Demethylmenaquinone 7 + S-Adenosyl-L-methionine + NADPH  (cytosol)

4. 1,4-dihydroxy-2-naphthoate polyprenyltransferase (DHNAOT7), EC 2.5.1.74
   2-Demethylmenaquinone 7 + CO2 + NADH + Diphosphate => 1,4-Dihydroxy-2-naphthoate + all-trans-Heptaprenyl diphosphate + NAD+  (cytosol)

5. 1,4-dihydroxy-2-naphthoate octaprenyltransferase (DHNAOT)
   1,4-Dihydroxy-2-naphthoate + all-trans-Octaprenyl diphosphate => 2-Demethylmenaquinone 8 + CO2 + H+ + Diphosphate  (cytosol)
   Genes: 868162.3.4725.peg

6. S-adenosylmethione:2-demthylmenaquinone methyltransferase (menaquinone 8) (AMMQT8r)
   2-Demethylmenaquinone 8 + S-Adenosyl-L-methionine <=> S-Adenosyl-L-homocysteine + H+ + Menaquinone 8  (cytosol)
   Genes: 868162.3.4622.peg

7. 1,4-dihydroxy-2-naphthoate octaprenyltransferase (DHNAOT4), EC 2.5.1.74
   1,4-Dihydroxy-2-naphthoate + H+ + all-trans-Octaprenyl diphosphate => 2-Demethylmenaquinol 8 + CO2 + Diphosphate  (cytosol)

8. S-adenosylmethione:2-demthylmenaquinole methyltransferase (menaquinone 8) (AMMQLT8), EC 2.1.1.163
   2-Demethylmenaquinol 8 + S-Adenosyl-L-methionine => S-Adenosyl-L-homocysteine + H+ + Menaquinol 8  (cytosol)

9. 3-Dimethylubiquinonol 3-methyltransferase (DMQMT), EC 2.1.1.64
   2-Octaprenyl-3-methyl-5-hydroxy-6-methoxy-1,4-benzoquinol + S-Adenosyl-L-methionine => S-Adenosyl-L-homocysteine + H+ + Ubiquinol-8  (cytosol)

10. 2-octaprenyl-6-hydroxyphenol methylase (OHPHM), EC 2.1.1.222, 2.1.1.64
   2-Octaprenyl-6-hydroxyphenol + S-Adenosyl-L-methionine => 2-Octaprenyl-6-methoxyphenol + S-Adenosyl-L-homocysteine + H+  (cytosol)
   Genes: 868162.3.2918_11.peg or 868162.3.2918_11.peg

11. 2-octaprenyl-6-methoxyphenol hydroxylase (2OMPHH), EC 1.14.13.-
   2-Octaprenyl-6-methoxyphenol + O2 => 2-Octaprenyl-6-methoxy-1,4-benzoquinone + H2O  (cytosol)
   Genes: 868162.3.3624.peg

12. 2-octaprenyl-6-methoxyphenol hydroxylase (anaerobic) (OMPHHX3), EC 1.14.13.-
   2-Octaprenyl-6-methoxyphenol + 2 ATP + 3 H2O + NAD+ => 2-Octaprenyl-6-methoxy-1,4-benzoquinol + 2 ADP + 3 H+ + NADH + 2 phosphate  (cytosol)

13. 2-Octaprenyl-6-methoxy-benzoquinol methylase (OMBZLM), EC 2.1.1.201
   2-Octaprenyl-6-methoxy-1,4-benzoquinol + S-Adenosyl-L-methionine => 2-Octaprenyl-3-methyl-6-methoxy- 1,4-benzoquinol + S-Adenosyl-L-homocysteine + H+  (cytosol)

14. 2-Octaprenyl-3-methyl-6-methoxy-1,4-benzoquinol hydroxylase (anaerobic) (OMMBLHX3), EC 1.14.13.-
   2-Octaprenyl-3-methyl-6-methoxy- 1,4-benzoquinol + 2 ATP + 3 H2O + NAD+ => 2-Octaprenyl-3-methyl-5-hydroxy-6-methoxy-1,4-benzoquinol + 2 ADP + 3 H+ + NADH + 2 phosphate  (cytosol)

15. Chorismate pyruvate lyase (CHRPL), EC 4.1.3.40
   chorismate => 4-hydroxybenzoate + Pyruvate  (cytosol)
   Genes: 868162.3.4837_1.peg

16. Hydroxybenzoate octaprenyltransferase (HBZOPT), EC 2.5.1.39
   4-hydroxybenzoate + all-trans-Octaprenyl diphosphate => 3-Octaprenyl-4-hydroxybenzoate + Diphosphate  (cytosol)
   Genes: 868162.3.4838_4.peg

17. Octaprenyl-hydroxybenzoate decarboxylase (OPHBDC), EC 4.1.1.-
   3-Octaprenyl-4-hydroxybenzoate + H+ => 2-Octaprenylphenol + CO2  (cytosol)
   Genes: 868162.3.4630_6.peg

18. 2-Octaprenylphenol hydroxylase (anaerobic) (OPHHX3)
   2-Octaprenylphenol + 2 ATP + 3 H2O + NAD+ => 2-Octaprenyl-6-hydroxyphenol + 2 ADP + 3 H+ + NADH + 2 phosphate  (cytosol)

19. 2 succinyl 6 hydroxy 2 4 cyclohexadiene 1 carboxylate synthase (2S6HCC), EC 4.2.99.20, 2.2.1.9
   2-Oxoglutarate + H+ + Isochorismate <=> 2-Succinyl-6-hydroxy-2,4-cyclohexadiene-1-carboxylate + CO2 + Pyruvate  (cytosol)

20. O-succinylbenzoate-CoA synthase (SUCBZS), EC 4.2.1.-
   2-Succinyl-6-hydroxy-2,4-cyclohexadiene-1-carboxylate => H2O + o-Succinylbenzoate  (cytosol)
   Genes: 868162.3.2944.peg

21. o-succinylbenzoate-CoA ligase (SUCBZL), EC 6.2.1.26
   ATP + CoA + o-Succinylbenzoate => AMP + Diphosphate + O-Succinylbenzoyl-CoA  (cytosol)
   Genes: 868162.3.2943.peg

22. 1,4-dihydroxy-2-naphthoyl-CoA synthase (DHNAS)
   H+ + O-Succinylbenzoyl-CoA => 1,4-Dihydroxy-2-naphthoyl-CoA + H2O  (cytosol)
   Genes: ECDEC6C_RS14765

23. 1,4-dihydroxy-2-naphthoyl-CoA hydrolase (NCOAH)
   1,4-Dihydroxy-2-naphthoyl-CoA + H2O => CoA + 1,4-Dihydroxy-2-naphthoate + H+  (cytosol)
   Genes: 868162.3.2076.peg

24. naphthoate synthase (NPHS), EC 4.1.3.36
   O-Succinylbenzoyl-CoA => CoA + 1,4-Dihydroxy-2-naphthoate  (cytosol)
   Genes: 868162.3.2945.peg

25. isochorismate synthase (ICHORS), EC 5.4.99.6
   chorismate <=> Isochorismate  (cytosol)
   Genes: 868162.3.749.peg or 868162.3.2948.peg

26. 2-succinyl-5-enolpyruvyl-6-hydroxy-3-cyclohexene-1-carboxylic-acid synthase (SEPHCHS), EC 2.2.1.9
   2-Oxoglutarate + H+ + Isochorismate => 2-Succinyl-5-enolpyruvyl-6-hydroxy-3-cyclohexene-1-carboxylate + CO2  (cytosol)
   Genes: 868162.3.2947.peg

27. 2-succinyl-6-hydroxy-2,4-cyclohexadiene-1-carboxylate synthase (SHCHCS3), EC 4.2.99.20
   2-Succinyl-5-enolpyruvyl-6-hydroxy-3-cyclohexene-1-carboxylate => 2-Succinyl-6-hydroxy-2,4-cyclohexadiene-1-carboxylate + Pyruvate  (cytosol)
   Genes: 868162.3.2946.peg